AGORA2 Staphylococcus aureus M0892: Transport, extracellular (part 1 of 2)
Organism: Staphylococcus aureus M0892
190 reactions and 147 genes.

reaction | equation | compartment | EC | gene rule | PMID
2-Oxobutanoate transport via proton symport, reversible | 2-Oxobutanoate [extracellular space] + H+ [extracellular space] <=> 2-Oxobutanoate [cytosol] + H+ [cytosol] | several | - | - | -
Acetaldehyde Reversible Transport | Acetaldehyde [extracellular space] <=> Acetaldehyde [cytosol] | several | - | - | -
N-Acetyl-D-glucosamine transport via PEP:Pyr PTS | N-acetyl-D-glucosamine [extracellular space] + Phosphoenolpyruvate [cytosol] => N-acetyl-D-glucosamine 6-phosphate(2-) [cytosol] + Pyruvate [cytosol] | several | 2.7.1.69 | B468_RS09305 and (B468_RS05125 or B468_RS12475) and (B468_RS05125 or B468_RS12475) and unknown gene | -
N-acetylneuraminic acid uptake via ABC transporter | N-acetylneuraminate [extracellular space] + ATP [cytosol] + H2O [cytosol] => N-acetylneuraminate [cytosol] + ADP [cytosol] + H+ [cytosol] + phosphate [cytosol] | several | - | - | -
R acetoin diffusion | (R)-Acetoin [extracellular space] <=> (R)-Acetoin [cytosol] | several | - | - | -
acetate transporter | Acetate [extracellular space] <=> Acetate [cytosol] | several | - | - | -
Adenosine Transport Cnt3 | Adenosine [extracellular space] + H+ [extracellular space] <=> Adenosine [cytosol] + H+ [cytosol] | several | - | B468_RS06335 | -
2-oxoglutarate reversible transport via symport | 2-Oxoglutarate [extracellular space] + H+ [extracellular space] <=> 2-Oxoglutarate [cytosol] + H+ [cytosol] | several | - | B468_RS17305 | -
L-alanyl-L-aspartate transport via ABC system | L-alanyl-L-aspartate [extracellular space] + ATP [cytosol] + H2O [cytosol] => ADP [cytosol] + L-alanyl-L-aspartate [cytosol] + H+ [cytosol] + phosphate [cytosol] | several | - | (B468_RS08550 or B468_RS08530) or (B468_RS08520 or B468_RS08560) or (B468_RS08545 or B468_RS08525) or B468_RS16185 or (B468_RS08535 or B468_RS08540 or B468_RS04985) | -
L-alanyl-L-glutamine transport via ABC system | L-alanyl-L-glutamine [extracellular space] + ATP [cytosol] + H2O [cytosol] => ADP [cytosol] + L-alanyl-L-glutamine [cytosol] + H+ [cytosol] + phosphate [cytosol] | several | - | (B468_RS08530 or B468_RS08550) or (B468_RS08560 or B468_RS08520) or (B468_RS08525 or B468_RS08545) or B468_RS16185 or (B468_RS08535 or B468_RS08540 or B468_RS04985) | -
L-alanyl-L-glutamate transport via ABC system | L-alanyl-L-glutamate [extracellular space] + ATP [cytosol] + H2O [cytosol] => ADP [cytosol] + L-alanyl-L-glutamate [cytosol] + H+ [cytosol] + phosphate [cytosol] | several | - | (B468_RS08550 or B468_RS08530) or (B468_RS08520 or B468_RS08560) or (B468_RS08545 or B468_RS08525) or B468_RS16185 or (B468_RS08535 or B468_RS08540 or B468_RS04985) | -
L-alanylglycine transport via ABC system | L-alanylglycine [extracellular space] + ATP [cytosol] + H2O [cytosol] => ADP [cytosol] + L-alanylglycine [cytosol] + H+ [cytosol] + phosphate [cytosol] | several | - | (B468_RS08530 or B468_RS08550) or (B468_RS08520 or B468_RS08560) or (B468_RS08525 or B468_RS08545) or B468_RS16185 or (B468_RS04985 or B468_RS08540 or B468_RS08535) | -
L-alanyl-L-histidine transport via ABC system | L-alanyl-L-histidine [extracellular space] + ATP [cytosol] + H2O [cytosol] => ADP [cytosol] + L-alanyl-L-histidine [cytosol] + H+ [cytosol] + phosphate [cytosol] | several | - | (B468_RS08550 or B468_RS08530) or (B468_RS08520 or B468_RS08560) or (B468_RS08545 or B468_RS08525) or B468_RS16185 or (B468_RS08535 or B468_RS04985 or B468_RS08540) | -
L-alanyl-L-leucine transport via ABC system | L-alanyl-L-leucine [extracellular space] + ATP [cytosol] + H2O [cytosol] => ADP [cytosol] + L-alanyl-L-leucine [cytosol] + H+ [cytosol] + phosphate [cytosol] | several | - | (B468_RS08550 or B468_RS08530) or (B468_RS08560 or B468_RS08520) or (B468_RS08525 or B468_RS08545) or B468_RS16185 or (B468_RS08540 or B468_RS04985 or B468_RS08535) | -
Transport of Alanine via Pat4 | L-alanine [extracellular space] <=> L-alanine [cytosol] | several | - | 1213732.3.1668.peg or 1213732.3.2386.peg | -
L-alanyl-L-threonine transport via ABC system | L-alanyl-L-threonine [extracellular space] + ATP [cytosol] + H2O [cytosol] => ADP [cytosol] + L-alanyl-L-threonine [cytosol] + H+ [cytosol] + phosphate [cytosol] | several | - | (B468_RS08550 or B468_RS08530) or (B468_RS08560 or B468_RS08520) or (B468_RS08545 or B468_RS08525) or B468_RS16185 or (B468_RS04985 or B468_RS08540 or B468_RS08535) | -
L-alanine transport in via proton symport | L-alanine [extracellular space] + H+ [extracellular space] => L-alanine [cytosol] + H+ [cytosol] | several | - | B468_RS10665 | -
Alanine-Sodium Symporter | L-alanine [extracellular space] + Sodium [extracellular space] => L-alanine [cytosol] + Sodium [cytosol] | several | - | B468_RS08645 | -
arbutin transport via PEP:Pyr PTS | Arbutin [extracellular space] + Phosphoenolpyruvate [cytosol] => Arbutin 6-phosphate [cytosol] + Pyruvate [cytosol] | several | - | unknown genes and B468_RS09305 and unknown genes | -
L-arabinose transport via ABC system | L-arabinose [extracellular space] + ATP [cytosol] + H2O [cytosol] => ADP [cytosol] + L-arabinose [cytosol] + H+ [cytosol] + phosphate [cytosol] | several | 3.6.3.17 | B468_RS04870 | -
L-arginine transport via ABC system | L-arginine [extracellular space] + ATP [cytosol] + H2O [cytosol] => ADP [cytosol] + L-arginine [cytosol] + H+ [cytosol] + phosphate [cytosol] | several | 3.6.3.21 | 1213732.3.1825_30.peg | -
Y+Lat2 Utilized Transport | L-arginine [extracellular space] + Ornithine [cytosol] <=> L-arginine [cytosol] + Ornithine [extracellular space] | several | - | 1213732.3.1132.peg or 1213732.3.24.peg or 1213732.3.2579.peg | -
arsenobetaine transport in via ABC system | Arsenobetaine [extracellular space] + ATP [cytosol] + H2O [cytosol] => ADP [cytosol] + Arsenobetaine [cytosol] + H+ [cytosol] + phosphate [cytosol] | several | - | unknown genes and B468_RS07325 | -
arsenobetaine transport in via proton symport | Arsenobetaine [extracellular space] + H+ [extracellular space] <=> Arsenobetaine [cytosol] + H+ [cytosol] | several | - | B468_RS14825 or B468_RS10630 | -
arsenite transport via diffusion | arsenite [extracellular space] <=> arsenite [cytosol] | several | - | B468_RS12700 | -
Arsenate transport via permease | arsenate [extracellular space] <=> arsenate [cytosol] | several | - | B468_RS12700 | -
L-aspartate reversible transport via proton symport | L-aspartate [extracellular space] + H+ [extracellular space] <=> L-aspartate [cytosol] + H+ [cytosol] | several | - | B468_RS15775 | -
Biotin transport via ABC system | ATP [cytosol] + Biotin [extracellular space] + H2O [cytosol] => ADP [cytosol] + Biotin [cytosol] + H+ [cytosol] + phosphate [cytosol] | several | - | - | -
Benzamide transport via proton symport | Benzamide [extracellular space] + H+ [extracellular space] <=> Benzamide [cytosol] + H+ [cytosol] | several | - | - | -
beta-glucuronidase reaction product export Benzoate | benzoate [cytosol] => benzoate [extracellular space] | several | - | - | -
Calcium transport via proton antiport, irreversible | calcium(2+) [extracellular space] + H+ [cytosol] => calcium(2+) [cytosol] + H+ [extracellular space] | several | - | - | -
cadmium transport out via ABC system | ATP [cytosol] + Cadmium [cytosol] + H2O [cytosol] => ADP [cytosol] + Cadmium [extracellular space] + H+ [cytosol] + phosphate [cytosol] | several | 3.6.3.3, 3.6.3.46 | B468_RS16625 | -
L-cysteinylglycine transport via ABC system | ATP [cytosol] + L-cysteinylglycine [extracellular space] + H2O [cytosol] => ADP [cytosol] + L-cysteinylglycine [cytosol] + H+ [cytosol] + phosphate [cytosol] | several | - | (B468_RS08550 or B468_RS08530) or (B468_RS08560 or B468_RS08520) or (B468_RS08525 or B468_RS08545) or B468_RS16185 or (B468_RS04985 or B468_RS08540 or B468_RS08535) | -
choline transport via ABC system | ATP [cytosol] + Choline [extracellular space] + H2O [cytosol] => ADP [cytosol] + Choline [cytosol] + H+ [cytosol] + phosphate [cytosol] | several | - | (B468_RS16090 and B468_RS16085 and B468_RS16080 and B468_RS16095) or B468_RS07330 | -
choline transport via proton symport, reversible | Choline [extracellular space] + H+ [extracellular space] <=> Choline [cytosol] + H+ [cytosol] | several | - | B468_RS16910 | -
Choline ABC transport | ATP [cytosol] + Choline sulfate [extracellular space] + H2O [cytosol] => ADP [cytosol] + Choline sulfate [cytosol] + H+ [cytosol] + phosphate [cytosol] | several | - | B468_RS16085 and B468_RS16090 and B468_RS16095 and B468_RS16080 | -
CO2 Transporter via Diffusion | CO2 [extracellular space] <=> CO2 [cytosol] | several | - | - | -
cobalt transport in/out via permease (no H+) | Co2+ [cytosol] <=> Co2+ [extracellular space] | several | - | B468_RS15745 or B468_RS15595 | -
L-carnitine transport via ABC system | ATP [cytosol] + L-Carnitine [extracellular space] + H2O [cytosol] => ADP [cytosol] + L-Carnitine [cytosol] + H+ [cytosol] + phosphate [cytosol] | several | - | B468_RS16095 and B468_RS16080 and B468_RS16090 and B468_RS16085 | -
Crotono-betaine ABC transport | ATP [cytosol] + crotonobetaine [extracellular space] + H2O [cytosol] => ADP [cytosol] + crotonobetaine [cytosol] + H+ [cytosol] + phosphate [cytosol] | several | - | unknown genes and B468_RS07325 | -
L-cysteine transport via ABC system | ATP [cytosol] + L-cysteine [extracellular space] + H2O [cytosol] => ADP [cytosol] + L-cysteine [cytosol] + H+ [cytosol] + phosphate [cytosol] | several | 3.6.3.21 | B468_RS15925 | -
cytidine transport in via proton symport | Cytidine [extracellular space] + H+ [extracellular space] => Cytidine [cytosol] + H+ [cytosol] | several | - | B468_RS06335 | -
Cytidine Transport in via Sodium Symport | Cytidine [extracellular space] + Sodium [extracellular space] => Cytidine [cytosol] + Sodium [cytosol] | several | - | B468_RS05360 | -
diacetyl transport out via proton antiport | Diacetyl [cytosol] + H+ [extracellular space] => Diacetyl [extracellular space] + H+ [cytosol] | several | - | - | -
deoxyadenosine transport in via proton symport reversible | 2-deoxyadenosine [extracellular space] + H+ [extracellular space] <=> 2-deoxyadenosine [cytosol] + H+ [cytosol] | several | - | B468_RS06335 and unknown gene | -
D-Alanine Transport via Proton Symport | D-alanine [extracellular space] + H+ [extracellular space] <=> D-alanine [cytosol] + H+ [cytosol] | several | - | (B468_RS16045 or B468_RS12330) or B468_RS10665 or (unknown gene and (B468_RS12330 or B468_RS16045)) | -
deoxycytidine transport in via proton symport reversible | Deoxycytidine [extracellular space] + H+ [extracellular space] <=> Deoxycytidine [cytosol] + H+ [cytosol] | several | - | B468_RS06335 | -
Gemcitabine (2,2-difluorodeoxycytidine) Purine nucleoside ABC transporter | ATP [cytosol] + Gemcitabine [extracellular space] + H2O [cytosol] => ADP [cytosol] + Gemcitabine [cytosol] + H+ [cytosol] + phosphate [cytosol] | several | - | - | -
2,2-Difluorodeoxyuridine export | 2,2-Difluorodeoxyuridine [cytosol] => 2,2-Difluorodeoxyuridine [extracellular space] | several | - | - | -
deoxyguanosine transport in via proton symport | Deoxyguanosine [extracellular space] + H+ [extracellular space] => Deoxyguanosine [cytosol] + H+ [cytosol] | several | - | B468_RS06335 | -
deoxyinosine transport in via proton symport | Deoxyinosine [extracellular space] + H+ [extracellular space] => Deoxyinosine [cytosol] + H+ [cytosol] | several | - | B468_RS06335 | -
Deoxyribose transport via ABC system | ATP [cytosol] + 2-deoxy-D-ribose [extracellular space] + H2O [cytosol] => ADP [cytosol] + 2-deoxy-D-ribose [cytosol] + H+ [cytosol] + phosphate [cytosol] | several | - | unknown genes and B468_RS05145 and unknown gene | -
d_Serine transport via proton symport | H+ [extracellular space] + D-serine [extracellular space] <=> H+ [cytosol] + D-serine [cytosol] | several | - | B468_RS16045 or B468_RS12330 | -
deoxyuridine transport in via proton symport | Deoxyuridine [extracellular space] + H+ [extracellular space] => Deoxyuridine [cytosol] + H+ [cytosol] | several | - | B468_RS06335 | -
D-Lactate Transport via Proton Symport | H+ [extracellular space] + D-lactate [extracellular space] <=> H+ [cytosol] + D-lactate [cytosol] | several | - | - | -
ethanol reversible transport via proton symport | Ethanol [extracellular space] + H+ [extracellular space] <=> Ethanol [cytosol] + H+ [cytosol] | several | - | - | -
Fucose 1-phosphate transport via phosphate antiport | L-Fucose 1-phosphate [extracellular space] + 2 phosphate [cytosol] <=> L-Fucose 1-phosphate [cytosol] + 2 phosphate [extracellular space] | several | - | B468_RS04910 | -
iron (II) transport via ABC system | ATP [cytosol] + Fe2+ [extracellular space] + H2O [cytosol] => ADP [cytosol] + Fe2+ [cytosol] + H+ [cytosol] + phosphate [cytosol] | several | - | B468_RS16755 or B468_RS16590 | -
iron (III) transport via ABC system | ATP [cytosol] + Fe3+ [extracellular space] + H2O [cytosol] => ADP [cytosol] + Fe3+ [cytosol] + H+ [cytosol] + phosphate [cytosol] | several | 3.6.3.30 | - | -
iron III transport | Fe3+ [extracellular space] => Fe3+ [cytosol] | several | - | B468_RS05505 and B468_RS05510 | -
Ferrichrome transport via ABC module | ATP [cytosol] + Ferrichrome [extracellular space] + H2O [cytosol] => ADP [cytosol] + Ferrichrome [cytosol] + H+ [cytosol] + phosphate [cytosol] | several | - | (B468_RS07395 and (B468_RS07385 or B468_RS07380) and B468_RS07390) or unknown genes and B468_RS06960 and unknown gene) or (B468_RS14780 and B468_RS14775) or (B468_RS04385 or B468_RS09080 or B468_RS14785) | -
iron (III) dicitrate transport via ABC system | ATP [cytosol] + 2 Citrate [extracellular space] + Fe3+ [extracellular space] + H2O [cytosol] => ADP [cytosol] + 2 Citrate [cytosol] + Fe3+ [cytosol] + H+ [cytosol] + phosphate [cytosol] | several | - | B468_RS06775 | -
Folate Transport by ABCa11 | ATP [cytosol] + Folate [cytosol] + H2O [cytosol] => ADP [cytosol] + Folate [extracellular space] + H+ [cytosol] + phosphate [cytosol] | several | - | 1213732.3.2171_27.peg | -
formate transport in via proton symport | Formate [extracellular space] + H+ [extracellular space] <=> Formate [cytosol] + H+ [cytosol] | several | - | B468_RS15870 or B468_RS05320 | -
D-fructose transport via PEP:Pyr PTS | D-Fructose [extracellular space] + Phosphoenolpyruvate [cytosol] => D-Fructose 1-phosphate [cytosol] + Pyruvate [cytosol] | several | - | unknown gene and B468_RS07220 and B468_RS07220 and B468_RS09305 and B468_RS07220 | -
Glucose-6-phosphate transport via phosphate antiport | D-Glucose 6-phosphate [extracellular space] + 2 phosphate [cytosol] => D-Glucose 6-phosphate [cytosol] + 2 phosphate [extracellular space] | several | - | B468_RS04910 | -
Galactitol transport via PEP:Pyr PTS | galactitol [extracellular space] + Phosphoenolpyruvate [cytosol] => Galactitol 1-phosphate [cytosol] + Pyruvate [cytosol] | several | - | B468_RS05035 and B468_RS09305 and B468_RS05025 and unknown gene and B468_RS05030 | -
D-galactose transport via ABC system | ATP [cytosol] + D-Galactose [extracellular space] + H2O [cytosol] => ADP [cytosol] + D-Galactose [cytosol] + H+ [cytosol] + phosphate [cytosol] | several | 3.6.3.17 | - | -
D-glucosamine transport via PEP:Pyr PTS | D-Glucosamine [extracellular space] + Phosphoenolpyruvate [cytosol] => D-Glucosamine 6-phosphate [cytosol] + Pyruvate [cytosol] | several | - | unknown gene and B468_RS09305 | -
gbbtn[c] ABC transport | ATP [cytosol] + gamma-butyrobetaine [extracellular space] + H2O [cytosol] => ADP [cytosol] + gamma-butyrobetaine [cytosol] + H+ [cytosol] + phosphate [cytosol] | several | - | unknown genes and B468_RS07325 | -
D-gluconate transport via proton symport, reversible | D-gluconate [extracellular space] + H+ [extracellular space] <=> D-gluconate [cytosol] + H+ [cytosol] | several | - | B468_RS16365 | -
D-glucose transport via ABC system | ATP [cytosol] + D-glucose [extracellular space] + H2O [cytosol] => ADP [cytosol] + D-glucose [cytosol] + H+ [cytosol] + phosphate [cytosol] | several | 3.6.3.17 | B468_RS04870 | -
D-glucose transport via PEP:Pyr PTS | D-glucose [extracellular space] + Phosphoenolpyruvate [cytosol] => D-Glucose 6-phosphate [cytosol] + Pyruvate [cytosol] | several | - | ((B468_RS16530 or B468_RS10985 or B468_RS04750) and (B468_RS04750 or B468_RS16530) and (B468_RS16530 or B468_RS04750)) or ((B468_RS04750 or B468_RS16530) and unknown gene and (B468_RS16530 or B468_RS04750) and (B468_RS10985 or B468_RS04750 or B468_RS16530) and B468_RS09305) or (B468_RS05010 and B468_RS05010) | -
L-glutamine transport via ABC system | ATP [cytosol] + L-glutamine [extracellular space] + H2O [cytosol] => ADP [cytosol] + L-glutamine [cytosol] + H+ [cytosol] + phosphate [cytosol] | several | 3.6.3.21 | 1213732.3.1824_24.peg | -
L-glutamate transport via ABC system | ATP [cytosol] + L-glutamate [extracellular space] + H2O [cytosol] => ADP [cytosol] + L-glutamate [cytosol] + H+ [cytosol] + phosphate [cytosol] | several | 3.6.3.21 | B468_RS13150 | -
L-glutamate transport via proton symport, reversible | L-glutamate [extracellular space] + H+ [extracellular space] <=> L-glutamate [cytosol] + H+ [cytosol] | several | - | B468_RS15775 | -
Glycyl-L-asparagine transport via ABC system | ATP [cytosol] + Glycyl-L-asparagine [extracellular space] + H2O [cytosol] => ADP [cytosol] + Glycyl-L-asparagine [cytosol] + H+ [cytosol] + phosphate [cytosol] | several | - | (B468_RS08530 or B468_RS08550) or (B468_RS08560 or B468_RS08520) or (B468_RS08525 or B468_RS08545) or B468_RS16185 or (B468_RS08535 or B468_RS04985 or B468_RS08540) | -
Glycyl-L-aspartate transport via ABC system | ATP [cytosol] + Glycyl-L-aspartate [extracellular space] + H2O [cytosol] => ADP [cytosol] + Glycyl-L-aspartate [cytosol] + H+ [cytosol] + phosphate [cytosol] | several | - | (B468_RS08550 or B468_RS08530) or (B468_RS08520 or B468_RS08560) or (B468_RS08545 or B468_RS08525) or B468_RS16185 or (B468_RS08535 or B468_RS08540 or B468_RS04985) | -
Glycine betaine transport via ABC system | ATP [cytosol] + glycine betaine [extracellular space] + H2O [cytosol] => ADP [cytosol] + glycine betaine [cytosol] + H+ [cytosol] + phosphate [cytosol] | several | - | (unknown gene and B468_RS07325 and unknown gene) or B468_RS07325 | -
Glycine betaine transport via proton symport, reversible | glycine betaine [extracellular space] + H+ [extracellular space] <=> glycine betaine [cytosol] + H+ [cytosol] | several | - | B468_RS10630 or B468_RS14825 | -
glycerol-3-phosphate transport in via proton symport irreversible | Glycerol 3-phosphate [extracellular space] + H+ [extracellular space] => Glycerol 3-phosphate [cytosol] + H+ [cytosol] | several | - | B468_RS05475 | -
Gly-Cys ABC transporter | ATP [cytosol] + Gly-Cys [extracellular space] + H2O [cytosol] => ADP [cytosol] + Gly-Cys [cytosol] + H+ [cytosol] + phosphate [cytosol] | several | - | (B468_RS08530 or B468_RS08550) or (B468_RS08520 or B468_RS08560) or (B468_RS08525 or B468_RS08545) or B468_RS16185 or (B468_RS08540 or B468_RS04985 or B468_RS08535) | -
Glycerol Transport via Channel | Glycerol [cytosol] <=> Glycerol [extracellular space] | several | - | B468_RS10375 | -
Glycyl-L-glutamine transport via ABC system | ATP [cytosol] + Glycyl-L-glutamine [extracellular space] + H2O [cytosol] => ADP [cytosol] + Glycyl-L-glutamine [cytosol] + H+ [cytosol] + phosphate [cytosol] | several | - | (B468_RS08550 or B468_RS08530) or (B468_RS08560 or B468_RS08520) or (B468_RS08525 or B468_RS08545) or B468_RS16185 or (B468_RS08535 or B468_RS04985 or B468_RS08540) | -
Glycyl-L-glutamate transport via ABC system | ATP [cytosol] + Glycyl-L-glutamate [extracellular space] + H2O [cytosol] => ADP [cytosol] + Glycyl-L-glutamate [cytosol] + H+ [cytosol] + phosphate [cytosol] | several | - | (B468_RS08550 or B468_RS08530) or (B468_RS08560 or B468_RS08520) or (B468_RS08525 or B468_RS08545) or B468_RS16185 or (B468_RS08535 or B468_RS04985 or B468_RS08540) | -
Transport of Glycylleucine by the Apical Pept1 Amino Acid Transporters | Glycylleucine [extracellular space] + H+ [extracellular space] => Glycylleucine [cytosol] + H+ [cytosol] | several | - | (B468_RS08530 or B468_RS08550) or (B468_RS08560 or B468_RS08520) or (B468_RS08545 or B468_RS08525) or B468_RS16185 or (B468_RS08535 or B468_RS04985 or B468_RS08540) | -
Glycyl-L-methionine transport via ABC system | ATP [cytosol] + Glycyl-L-methionine [extracellular space] + H2O [cytosol] => ADP [cytosol] + Glycyl-L-methionine [cytosol] + H+ [cytosol] + phosphate [cytosol] | several | - | (B468_RS08530 or B468_RS08550) or (B468_RS08560 or B468_RS08520) or (B468_RS08525 or B468_RS08545) or B468_RS16185 or (B468_RS04985 or B468_RS08540 or B468_RS08535) | -
Glycyl-L-phenylalanine transport via ABC system | ATP [cytosol] + Glycylphenylalanine [extracellular space] + H2O [cytosol] => ADP [cytosol] + Glycylphenylalanine [cytosol] + H+ [cytosol] + phosphate [cytosol] | several | - | (B468_RS08550 or B468_RS08530) or (B468_RS08560 or B468_RS08520) or (B468_RS08525 or B468_RS08545) or B468_RS16185 or (B468_RS08535 or B468_RS08540 or B468_RS04985) | -